Phosphatidylcholine Biosynthesis PC(20:4(5Z,8Z,11Z,14Z)/20:3(5Z,8Z,11Z)) (SMP0131109, PW132777)

Organism: Mus musculus
Category: Metabolite Pathway / Metabolic
Propagated by homology from PW015594

Summary:
Phosphatidylcholines (PC) are a class of phospholipids that incorporate a phosphocholine headgroup into a diacylglycerol backbone. They are the most abundant phospholipid in eukaryotic cell membranes and has both structural and signalling roles. In eukaryotes, there exist two phosphatidylcholine biosynthesis pathways: the Kennedy pathway and the methylation pathway. The Kennedy pathway begins with the direct phosphorylation of free choline into phosphocholine followed by conversion into CDP-choline and subsequently phosphatidylcholine. It is the major synthesis route in animals. The methylation pathway involves the 3 successive methylations of phosphatidylethanolamine to form phosphatidylcholine. The first reaction of the Kennedy pathway involves the cytosol-localized enzyme choline/ethanolamine kinase catalyzing the conversion of choline into phosphocholine. Second, choline-phosphate cytidylyltransferase, localized to the endoplasmic reticulum membrane, catalyzes the conversion of phosphocholine to CDP-choline. Last, choline/ethanolaminephosphotransferase catalyzes phosphatidylcholine biosynthesis from CDP-choline. It requires either magnesium or manganese ions as cofactors. A parallel Kennedy pathway forms phosphatidylethanolamine from ethanolamine - the only difference being a different enzyme, ethanolamine-phosphate cytidylyltransferase, catalyzing the second step. Phosphatidylethanolamine is also synthesized from phosphatidylserine in the mitochondrial membrane by phosphatidylserine decarboxylase. Phosphatidylethanolamine funnels into the methylation pathway in which phosphatidylethanolamine N-methyltransferase (PEMT) then catalyzes three sequential N-methylation steps to convert phosphatidylethanolamine to phosphatidylcholine. PEMT uses S-adenosyl-L-methionine as a methyl donor.

Reactions among these elements:
1. Ethanolamine + Adenosine triphosphate => O-Phosphoethanolamine + Adenosine diphosphate + Hydrogen Ion; catalyst: Choline/ethanolamine kinase (Chka)
2. Cytidine triphosphate + O-Phosphoethanolamine => Pyrophosphate + CDP-ethanolamine; catalyst: Ethanolamine-phosphate cytidylyltransferase (Pcyt2)
3. CDP-ethanolamine + DG(20:4(5Z,8Z,11Z,14Z)/20:3(5Z,8Z,11Z)/0:0) => Cytidine monophosphate + PE(20:4(5Z,8Z,11Z,14Z)/20:3(5Z,8Z,11Z)); catalyst: Choline/ethanolaminephosphotransferase
4. S-Adenosylmethionine + PE(20:4(5Z,8Z,11Z,14Z)/20:3(5Z,8Z,11Z)) => S-Adenosylhomocysteine + PE-NMe(20:4(5Z,8Z,11Z,14Z)/20:3(5Z,8Z,11Z)); catalyst: Phosphatidylethanolamine N-methyltransferase
5. PE-NMe(20:4(5Z,8Z,11Z,14Z)/20:3(5Z,8Z,11Z)) + S-Adenosylmethionine => PE-NMe2(20:4(5Z,8Z,11Z,14Z)/20:3(5Z,8Z,11Z)) + S-Adenosylhomocysteine; catalyst: Phosphatidylethanolamine N-methyltransferase
6. S-Adenosylmethionine + PE-NMe2(20:4(5Z,8Z,11Z,14Z)/20:3(5Z,8Z,11Z)) => S-Adenosylhomocysteine + PC(20:4(5Z,8Z,11Z,14Z)/20:3(5Z,8Z,11Z)); catalyst: Phosphatidylethanolamine N-methyltransferase
7. Choline + Adenosine triphosphate => Phosphorylcholine + Adenosine diphosphate; catalyst: Choline/ethanolamine kinase (Chka)
8. Phosphorylcholine + Cytidine triphosphate + Hydrogen Ion => CDP-Choline + Pyrophosphate; catalyst: Choline-phosphate cytidylyltransferase (Pcyt1a)
9. CDP-Choline + DG(20:4(5Z,8Z,11Z,14Z)/20:3(5Z,8Z,11Z)/0:0) => Cytidine monophosphate + Hydrogen Ion + PC(20:4(5Z,8Z,11Z,14Z)/20:3(5Z,8Z,11Z)); catalyst: Choline/ethanolaminephosphotransferase
10. PS(20:4(5Z,8Z,11Z,14Z)/20:3(5Z,8Z,11Z)) => PE(20:4(5Z,8Z,11Z,14Z)/20:3(5Z,8Z,11Z)) + Carbon dioxide; catalyst: Phosphatidylserine decarboxylase

Proteins:
Ethanolamine-phosphate cytidylyltransferase (Pcyt2, Q922E4); Phosphatidylethanolamine N-methyltransferase (Pemt, Q61907); Phosphatidylethanolamine N-methyltransferase (Pemt, Q8R0I1); Choline-phosphate cytidylyltransferase; Choline/ethanolamine kinase; Choline/EthanolaminePhosphoTransferase

Genes in the diagram:
Chka, Cept1

Metabolites:
Adenosine diphosphate; Adenosine triphosphate; Carbon dioxide; CDP-Choline; CDP-ethanolamine; Choline; Cytidine monophosphate; Cytidine triphosphate; DG(20:4(5Z,8Z,11Z,14Z)/20:3(5Z,8Z,11Z)/0:0); Ethanolamine; Hydrogen Ion; O-Phosphoethanolamine; PC(20:4(5Z,8Z,11Z,14Z)/20:3(5Z,8Z,11Z)); PE(20:4(5Z,8Z,11Z,14Z)/20:3(5Z,8Z,11Z)); PE-NMe(20:4(5Z,8Z,11Z,14Z)/20:3(5Z,8Z,11Z)); PE-NMe2(20:4(5Z,8Z,11Z,14Z)/20:3(5Z,8Z,11Z)); Phosphorylcholine; PS(20:4(5Z,8Z,11Z,14Z)/20:3(5Z,8Z,11Z)); Pyrophosphate; S-Adenosylhomocysteine; S-Adenosylmethionine

References:
PMID 8307580, PMID 7918629, PMID 9148929, PMID 15489334, PMID 21183079, PMID 9714798, PMID 10706593, PMID 19468303